Tetracycline biosynthesis in Bacteroides xylanisolvens XB1A
Subsystem of Path2Models BMID000000142108, a genome-scale metabolic model of Bacteroides xylanisolvens XB1A. It holds 1 reaction and 2 genes.
The model assigns no subsystems; reactions are grouped by the KEGG pathway of their KEGG reaction, so a group may be only a fragment of its pathway. Arrows are two-way because the pipeline did not curate directions.

- H(+) + malonyl-CoA(5-) + ADP + phosphate <-> acetyl-CoA(4-) + ATP + bicarbonate in the intracellular. Acetyl-CoA:carbon-dioxide ligase (ADP-forming) (EC 6.4.1.2), encoded by BXY_14040 or BXY_44560.

Genes: BXY_14040, BXY_44560